One subsystem of blankName (saracardoso/Metabolic_Models), a genome-scale metabolic model of Homo sapiens: 106 reactions and 109 genes.

1. MAR03940, EC 1.14.16.1
   O2 + phenylalanine + tetrahydrobiopterin => dihydrobiopterin + H2O + tyrosine  (cytosol)
   Genes: PAH
   Evidence: PMID 3298976, 4074362
   KEGG R01795; MetaNetX MNXR102632, MNXR107174 Closed in the default model.

2. MAR06728, EC 1.14.16.2
   O2 + tetrahydrobiopterin + tyrosine => dihydrobiopterin + H2O + L-dopa  (cytosol)
   Genes: TH
   KEGG R01815; MetaNetX MNXR107188 Closed in the default model.

3. MAR06730, EC 2.1.1.6
   L-dopa + SAM => 3-O-methyldopa + H+ + SAH  (cytosol)
   Genes: COMT or LRRC51 or TOMT
   Evidence: PMID 12075857
   MetaNetX MNXR103612

4. MAR06731, EC 4.1.1.28
   H+ + L-dopa => CO2 + dopamine  (cytosol)
   Genes: DDC
   Rhea 12273, 12272; KEGG R02080; MetaNetX MNXR107302 Closed in the default model.

5. MAR06741, EC 1.14.17.1
   ascorbate + dopamine + O2 => dehydroascorbic acid + H2O + noradrenaline  (cytosol)
   Genes: DBH
   KEGG R02535; MetaNetX MNXR97750 Closed in the default model.

6. MAR06742
   4,6,7-trihydroxy-1,2,3,4-tetrahydroisoquinoline + H2O <=> formaldehyde + noradrenaline  (cytosol)
   Evidence: PMID 8891913
   MetaNetX MNXR103619

7. MAR06743, EC 2.1.1.28
   noradrenaline + SAM => adrenaline + H+ + SAH  (cytosol)
   Genes: PNMT
   KEGG R02533; MetaNetX MNXR107565 Closed in the default model.

8. MAR06745, EC 1.4.3.4
   adrenaline + H2O + O2 => 3,4-dihydroxymandelaldehyde + H2O2 + methylamine  (cytosol)
   Genes: MAOB or MAOA
   KEGG R02919; MetaNetX MNXR107825

9. MAR06753, EC 1.2.1.5
   3,4-dihydroxymandelaldehyde + H2O + NAD+ => 3,4-dihydroxymandelate + 2 H+ + NADH  (cytosol)
   Genes: ALDH3B1 or ALDH3A1 or ALDH3B2 or ALDH1A3
   Evidence: PMID 10424772, 11958479, 3466164
   KEGG R04882; MetaNetX MNXR109188, MNXR94840 Closed in the default model.

10. MAR06755, EC 2.1.1.6
   3,4-dihydroxymandelate + SAM <=> H+ + SAH + vanillylmandelate  (cytosol)
   Genes: COMT or LRRC51 or TOMT
   KEGG R04887; MetaNetX MNXR109193

11. MAR06754, EC 1.2.1.5
   3,4-dihydroxymandelaldehyde + H2O + NADP+ => 3,4-dihydroxymandelate + 2 H+ + NADPH  (cytosol)
   Genes: ALDH3B1 or ALDH3A1 or ALDH3B2 or ALDH1A3
   Evidence: PMID 11790142, 12604221
   KEGG R04883; MetaNetX MNXR109189, MNXR94841

12. MAR06756, EC 1.1.1.1
   3,4-dihydroxymandelaldehyde + H+ + NADH <=> 3,4-dihydroxyphenylethyleneglycol + NAD+  (cytosol)
   Genes: ADHFE1 or ADH6 or ADH1A or ADH7 or ADH1B or ADH5 or ADH4 or ADH1C
   Rhea 31150, 31147; KEGG R04880; MetaNetX MNXR94833

13. MAR06746, EC 2.1.1.6
   adrenaline + SAM => H+ + L-metanephrine + SAH  (cytosol)
   Genes: COMT or LRRC51 or TOMT
   KEGG R02920; MetaNetX MNXR107826

14. MAR06747, EC 1.4.3.4
   H2O + L-metanephrine + O2 => 3-methoxy-4-hydroxyphenylglycolaldehyde + H2O2 + methylamine  (cytosol)
   Genes: MAOB or MAOA
   KEGG R04894; MetaNetX MNXR109199 Closed in the default model.

15. MAR06748, EC 1.2.1.5
   3-methoxy-4-hydroxyphenylglycolaldehyde + H2O + NAD+ => 2 H+ + NADH + vanillylmandelate  (cytosol)
   Genes: ALDH3B1 or ALDH3A1 or ALDH3B2 or ALDH1A3
   Evidence: PMID 17379813, 18621017
   KEGG R04891; MetaNetX MNXR109196, MNXR94928 Closed in the default model.

16. MAR06749, EC 1.2.1.5
   3-methoxy-4-hydroxyphenylglycolaldehyde + H2O + NADP+ => 2 H+ + NADPH + vanillylmandelate  (cytosol)
   Genes: ALDH3B1 or ALDH3A1 or ALDH3B2 or ALDH1A3
   Evidence: PMID 17379813, 18621017
   KEGG R04892; MetaNetX MNXR109197, MNXR94929 Closed in the default model.

17. MAR06750, EC 2.1.1.6
   noradrenaline + SAM => H+ + normetanephrine + SAH  (cytosol)
   Genes: COMT or LRRC51 or TOMT
   KEGG R02534; MetaNetX MNXR104267

18. MAR06751, EC 1.4.3.4
   H2O + normetanephrine + O2 => 3-methoxy-4-hydroxyphenylglycolaldehyde + H+ + H2O2 + NH3  (cytosol)
   Genes: MAOB or MAOA
   KEGG R04893; MetaNetX MNXR101405, MNXR109198 Closed in the default model.

19. MAR06752, EC 1.4.3.4
   H2O + noradrenaline + O2 => 3,4-dihydroxymandelaldehyde + H+ + H2O2 + NH3  (cytosol)
   Genes: MAOB or MAOA
   KEGG R02532; MetaNetX MNXR94988

20. MAR06758, EC 1.4.3.4, 1.4.3.6, 1.4.3.21, 1.4.3.22
   dopamine + H2O + O2 => 3,4-dihydroxyphenylacetaldehyde + H+ + H2O2 + NH3  (cytosol)
   Genes: AOC1 or MAOB or AOC3 or AOC2 or MAOA
   KEGG R04300; MetaNetX MNXR94989

21. MAR06760, EC 1.2.1.5
   3,4-dihydroxyphenylacetaldehyde + H2O + NAD+ => 3,4-dihydroxyphenylacetate + 2 H+ + NADH  (cytosol)
   Genes: ALDH3B1 or ALDH3A1 or ALDH3B2 or ALDH1A3
   KEGG R03300; MetaNetX MNXR94831 Closed in the default model.

22. MAR06762, EC 2.1.1.6
   3,4-dihydroxyphenylacetate + SAM => H+ + homovanillate + SAH  (cytosol)
   Genes: COMT or LRRC51 or TOMT
   KEGG R03304; MetaNetX MNXR108084

23. MAR06761, EC 1.2.1.5
   3,4-dihydroxyphenylacetaldehyde + H2O + NADP+ => 3,4-dihydroxyphenylacetate + 2 H+ + NADPH  (cytosol)
   Genes: ALDH3B1 or ALDH3A1 or ALDH3B2 or ALDH1A3
   KEGG R03302; MetaNetX MNXR94839 Closed in the default model.

24. MAR06763, EC 2.1.1.6
   dopamine + SAM => 3-methoxytyramine + H+ + SAH  (cytosol)
   Genes: COMT or LRRC51 or TOMT
   KEGG R04301; MetaNetX MNXR97752

25. MAR06764, EC 1.4.3.4
   3-methoxytyramine + H2O + O2 => 3-methoxy-4-hydroxyphenylacetaldehyde + H+ + H2O2 + NH3  (cytosol)
   Genes: MAOB or MAOA
   KEGG R04890; MetaNetX MNXR94931 Closed in the default model.

26. MAR06766, EC 1.2.1.5
   3-methoxy-4-hydroxyphenylacetaldehyde + H2O + NAD+ => 2 H+ + homovanillate + NADH  (cytosol)
   Genes: ALDH3B1 or ALDH3A1 or ALDH3B2 or ALDH1A3
   Evidence: PMID 17379813, 18621017
   KEGG R04888; MetaNetX MNXR109194, MNXR94912 Closed in the default model.

27. MAR06767, EC 1.2.1.5
   3-methoxy-4-hydroxyphenylacetaldehyde + H2O + NADP+ => 2 H+ + homovanillate + NADPH  (cytosol)
   Genes: ALDH3B1 or ALDH3A1 or ALDH3B2 or ALDH1A3
   Evidence: PMID 1898068
   KEGG R04889; MetaNetX MNXR105380, MNXR109195 Closed in the default model.

28. MAR06765
   3-methoxytyramine + acetaldehyde <=> H2O + N-methylsalsolinol  (cytosol)
   Evidence: PMID 8891913, 10556560, 8891913, 8891913, 10556560, 10556560
   MetaNetX MNXR103579

29. MAR06808, EC 1.11.1.7
   dopamine + H2O2 => dopamine-O-quinone + 2 H2O  (cytosol)
   Genes: PRDX6 or EPX or PXDN or PXDNL or LPO
   Evidence: PMID 9164836
   MetaNetX MNXR103787 Closed in the default model.

30. MAR06811, EC 2.5.1.18
   5-S-glutathionyl-dopamine <=> dopamine-O-quinone + GSH  (cytosol)
   Genes: MGST1 or GSTO2 or GSTP1 or MGST2 or GSTT2 or GSTZ1 or GSTT2B or GSTM1 or GSTM5 or GSTM3 or MGST3 or GSTO1 or HPGDS or GSTM4 or GSTA4 or GSTA3 or GSTA5 or GSTK1 or GSTM2 or GSTA1 or GSTA2
   Evidence: PMID 9164836, 10903891
   MetaNetX MNXR103648

31. MAR06813, EC 1.11.1.7, 1.11.1.8, 1.11.2.2
   dopamine-O-quinone + H2O2 => dopaminochrome + H+ + 2 H2O  (cytosol)
   Genes: MPO or TPO or PRDX6 or EPX or LPO Closed in the default model.

32. MAR06817, EC 1.6.5.5
   dopaminochrome + H+ + NADPH <=> leukoaminochrome + NADP+  (cytosol)
   Genes: CRYZ
   Evidence: PMID 9164836
   MetaNetX MNXR103695

33. MAR06883, EC 2.5.1.18
   5-S-glutathionyl-L-dopa <=> GSH + L-dopaquinone  (cytosol)
   Genes: MGST1 or GSTO2 or GSTP1 or MGST2 or GSTT2 or GSTZ1 or GSTT2B or GSTM1 or GSTM5 or GSTM3 or MGST3 or GSTO1 or HPGDS or GSTM4 or GSTA4 or GSTA3 or GSTA5 or GSTK1 or GSTM2 or GSTA1 or GSTA2
   Evidence: PMID 10903891, 10903891, 10903891, 10903891
   MetaNetX MNXR103572

34. MAR06876
   2-carboxy-2,3-dihydro-5,6-dihydroxyindole + L-dopaquinone => L-dopa + L-dopachrome  (cytosol)
   Evidence: PMID 11744399
   KEGG R03672; MetaNetX MNXR108328 Closed in the default model.

35. MAR06888, EC 5.3.3.12
   L-dopachrome => 5,6-dihydroxyindole-2-carboxylate  (cytosol)
   Genes: DCT
   Rhea 13042, 13041; KEGG R03673; MetaNetX MNXR108329 Closed in the default model.

36. MAR06729, EC 1.14.18.1
   2 H+ + O2 + tyrosine => H2O + L-dopa  (cytosol)
   Genes: TYR
   KEGG R00731; MetaNetX MNXR106657 Closed in the default model.

37. MAR06768, EC 2.6.1.1, 2.6.1.5, 2.6.1.57
   AKG + tyrosine => 4-hydroxyphenylpyruvate + glutamate  (cytosol)
   Genes: GOT1 or GOT2 or TAT
   Evidence: PMID 15865, 3207426, 4396841, 7719646, 7999802
   KEGG R00734; MetaNetX MNXR105000

38. MAR06772, EC 1.13.11.27
   4-hydroxyphenylpyruvate + O2 => CO2 + homogentisate  (cytosol)
   Genes: HPD
   Evidence: PMID 2014797, 3037254, 4627454
   Rhea 16190, 16189; KEGG R02521; MetaNetX MNXR94843 Closed in the default model.

39. MAR06774, EC 1.13.11.5
   homogentisate + O2 => 4-maleylacetoacetate + H+  (cytosol)
   Genes: HGD
   Evidence: PMID 7705358, 9244427
   Rhea 15450, 15449; KEGG R02519; MetaNetX MNXR100628

40. MAR06776, EC 5.2.1.2
   4-maleylacetoacetate => fumarylacetoacetate  (cytosol)
   Genes: GSTZ1
   KEGG R03181; MetaNetX MNXR101325

41. MAR06778, EC 3.7.1.2
   fumarylacetoacetate + H2O => acetoacetate + fumarate + H+  (cytosol)
   Genes: FAH
   Evidence: PMID 8364576
   Rhea 10245, 10244; KEGG R01364; MetaNetX MNXR99706

42. MAR06782, EC 1.1.1.222, 1.1.1.237
   4-hydroxyphenylpyruvate + H+ + NADH => 4-hydroxyphenyllactate + NAD+  (cytosol)
   KEGG R03336; MetaNetX MNXR94842 Closed in the default model.

43. MAR06783
   4-hydroxyphenyllactate => 4-coumarate + H2O  (cytosol)
   KEGG R08766; MetaNetX MNXR104661 Closed in the default model.

44. MAR06784, EC 6.2.1.12
   4-coumarate + ATP + CoA => 4-coumaroyl-CoA + AMP + PPi  (cytosol)
   KEGG R01616; MetaNetX MNXR94998

45. MAR06785
   4-coumaroyl-CoA + CoA + H2O + NAD+ => 4-hydroxybenzoyl-CoA + acetyl-CoA + H+ + NADH  (cytosol)
   KEGG R08767; MetaNetX MNXR95010

46. MAR06786, EC 3.1.2.23
   4-hydroxybenzoyl-CoA + H2O => 4-hydroxybenzoate + CoA + H+  (cytosol)
   Rhea 11949, 11948; KEGG R01301; MetaNetX MNXR95011

47. MAR04222, EC 2.6.1.7
   4-hydroxy-2-quinolinecarboxylic acid + glutamate + H2O <=> AKG + kynurenine  (cytosol)
   Genes: AADAT or KYAT3 or KYAT1
   Evidence: PMID 10756023, 10756023

48. MAR04244, EC 2.6.1.7
   3-hydroxy-L-kynurenine + AKG => 4-(2-amino-3-hydroxyphenyl)-2,4-dioxobutanoate + glutamate  (cytosol)
   Genes: AADAT or KYAT3 or KYAT1
   Evidence: PMID 1017797
   KEGG R04171; MetaNetX MNXR108708, MNXR94895 Closed in the default model.

49. MAR04245
   4-(2-amino-3-hydroxyphenyl)-2,4-dioxobutanoate => H2O + xanthurenate  (cytosol)
   Evidence: PMID 18124509, 6027578
   Rhea 65893, 65892; KEGG R03954; MetaNetX MNXR105360, MNXR108552 Closed in the default model.

50. MAR04246, EC 2.6.1.7
   3-hydroxy-L-kynurenine + AKG <=> glutamate + H2O + xanthurenate  (cytosol)
   Genes: AADAT or KYAT3 or KYAT1
   Evidence: PMID 10559215, 8908429

51. MAR06725, EC 2.6.1.1, 2.6.1.5, 2.6.1.57
   AKG + phenylalanine <=> glutamate + phenylpyruvate  (cytosol)
   Genes: GOT1 or GOT2 or TAT
   KEGG R00694; MetaNetX MNXR102631

52. MAR06726, EC 1.13.11.27
   O2 + phenylpyruvate => 2-hydroxyphenylacetate + CO2  (cytosol)
   Genes: HPD
   KEGG R01372

53. MAR04224, EC 3.7.1.3
   H2O + kynurenine => alanine + anthranilate + H+  (cytosol)
   Genes: KYNU
   Evidence: PMID 12850267, 2243296, 2732805, 377059, 501446, 6027578, 6466295
   KEGG R00987; MetaNetX MNXR100946 Closed in the default model.

54. MAR06720
   2 H+ + kynurenine + UDP-glucuronate => 3-hydroxykynurenine-O-beta-D-glucoside + UDP  (cytosol)

55. MAR06721, EC 3.5.4.-
   3-hydroxykynurenine-O-beta-D-glucoside + NADH => 4-(2-amino-3-hydroxyphenyl)-4-oxobutanoic acid-O-glucoside + NAD+ + NH3  (cytosol)
   Evidence: PMID 10409626
   MetaNetX MNXR103675

56. MAR06770, EC 1.4.3.2
   H2O + O2 + tyrosine => 4-hydroxyphenylpyruvate + H+ + H2O2 + NH3  (cytosol)
   Genes: IL4I1
   Evidence: PMID 15865, 3207426, 4396841, 7719646, 7999802
   KEGG R00729; MetaNetX MNXR104995

57. MAR06787, EC 4.1.1.28
   H+ + tyrosine => CO2 + tyramine  (cytosol)
   Genes: DDC
   KEGG R00736; MetaNetX MNXR104990

58. MAR06789, EC 1.4.3.4, 1.4.3.21
   H2O + O2 + tyramine => 4-hydroxyphenylacetaldehyde + H+ + H2O2 + NH3  (cytosol)
   Genes: AOC1 or MAOB or AOC3 or AOC2 or MAOA
   KEGG R02382; MetaNetX MNXR104996

59. MAR06790, EC 1.2.1.5
   4-hydroxyphenylacetaldehyde + H2O + NAD+ => 4-hydroxyphenylacetate + 2 H+ + NADH  (cytosol)
   Genes: ALDH3B1 or ALDH3A1 or ALDH3B2 or ALDH1A3
   KEGG R02695; MetaNetX MNXR95004

60. MAR06791, EC 1.2.1.5
   4-hydroxyphenylacetaldehyde + H2O + NADP+ => 4-hydroxyphenylacetate + 2 H+ + NADPH  (cytosol)
   Genes: ALDH3B1 or ALDH3A1 or ALDH3B2 or ALDH1A3
   KEGG R02697; MetaNetX MNXR95016 Closed in the default model.

61. MAR06874, EC 1.14.18.1
   O2 + tyrosine => H2O + L-dopaquinone  (cytosol)
   Genes: TYR
   KEGG R02078; MetaNetX MNXR107301 Closed in the default model.

62. MAR04214, EC 1.13.11.11, 1.13.11.52
   O2 + tryptophan => L-formylkynurenine  (cytosol)
   Genes: IDO1 or TDO2 or IDO2
   Evidence: PMID 10564724, 446865, 7514170
   KEGG R00678; MetaNetX MNXR104944

63. MAR04216, EC 3.5.1.49, 3.5.1.9
   H2O + L-formylkynurenine => formate + H+ + kynurenine  (cytosol)
   Genes: AFMID
   KEGG R01958; MetaNetX MNXR99596

64. MAR04218, EC 3.7.1.3
   H2O + L-formylkynurenine => alanine + formylanthranilate + H+  (cytosol)
   Genes: KYNU
   Evidence: PMID 11354681, 162555, 17334708, 1772066
   KEGG R03936; MetaNetX MNXR101060, MNXR108539

65. MAR04219, EC 3.5.1.9
   formylanthranilate + H2O => anthranilate + formate + H+  (cytosol)
   Genes: AFMID
   Evidence: PMID 4140137, 4190298
   KEGG R00988; MetaNetX MNXR105316, MNXR106774

66. MAR04220, EC 1.14.13.9
   3-hydroxy-L-kynurenine + H2O + NADP+ => H+ + kynurenine + NADPH + O2  (cytosol)
   Genes: KMO
   Rhea 20548, 20545; KEGG R01960; MetaNetX MNXR100947 Closed in the default model.

67. MAR04225, EC 3.7.1.3
   3-hydroxy-L-kynurenine + H2O => 3-hydroxyanthranilate + alanine  (cytosol)
   Genes: KYNU
   KEGG R02668; MetaNetX MNXR100656

68. MAR04231, EC 4.1.1.45
   2-amino-3-carboxymuconate semialdehyde + H+ => 2-aminomuconate semialdehyde + CO2  (cytosol)
   Genes: ACMSD
   Evidence: PMID 12140278
   KEGG R04323; MetaNetX MNXR102410

69. MAR04232
   2-aminomuconate semialdehyde <=> H+ + H2O + picolinic acid  (cytosol)
   Evidence: PMID 9291104
   MetaNetX MNXR103449

70. MAR04233, EC 1.2.1.32
   2-aminomuconate semialdehyde + H2O + NAD+ => 2-aminomuconate + 2 H+ + NADH  (cytosol)
   KEGG R03889; MetaNetX MNXR95796 Closed in the default model.

71. MAR04235, EC 1.5.1.-
   2-aminomuconate + H2O + NADPH => 2-oxoadipate + NADP+ + NH3  (cytosol)
   KEGG R01938; MetaNetX MNXR95807 Closed in the default model.

72. MAR04242, EC 1.3.8.6
   glutaryl-CoA + H+ + ubiquinone => CO2 + crotonyl-CoA + ubiquinol  (mitochondria)
   Genes: GCDH
   Evidence: PMID 3081514
   KEGG R02487; MetaNetX MNXR100293

73. MAR04243, EC 1.3.8.6
   FAD + glutaryl-CoA + H+ => CO2 + crotonyl-CoA + FADH2  (mitochondria)
   Genes: GCDH
   KEGG R02487

74. MAR06707, EC 4.1.1.28
   H+ + tryptophan => CO2 + tryptamine  (cytosol)
   Genes: DDC
   KEGG R00685; MetaNetX MNXR101250

75. MAR06713, EC 1.4.3.4, 1.4.3.22
   H2O + O2 + tryptamine => H+ + H2O2 + indole-3-acetaldehyde + NH3  (cytosol)
   Genes: AOC1 or MAOB or MAOA
   KEGG R02173; MetaNetX MNXR104952

76. MAR06714, EC 1.2.1.3
   H2O + indole-3-acetaldehyde + NAD+ => 2 H+ + indoleacetate + NADH  (cytosol)
   Genes: ALDH3A2 or ALDH2 or ALDH1B1 or ALDH9A1 or ALDH7A1
   KEGG R02678; MetaNetX MNXR95744

77. MAR06716, EC 1.13.11.52
   5-hydroxy-L-tryptophan + O2 => 5-hydroxy-N-formylkynurenine  (cytosol)
   Genes: IDO1 or IDO2
   KEGG R02702; MetaNetX MNXR107677

78. MAR06717, EC 3.5.1.9
   5-hydroxy-N-formylkynurenine + H2O => 5-hydroxykynurenine + formate + H+  (cytosol)
   Genes: AFMID
   KEGG R04911; MetaNetX MNXR109212

79. MAR06718, EC 4.1.1.28
   5-hydroxykynurenine + H+ => 5-hydroxykynurenamine + CO2  (cytosol)
   Genes: DDC
   KEGG R04909; MetaNetX MNXR109210

80. MAR06719, EC 1.4.3.4
   5-hydroxykynurenamine + O2 => 4,6-dihydroxyquinoline + H+ + H2O2 + NH3  (cytosol)
   Genes: MAOB or MAOA
   KEGG R04908; MetaNetX MNXR109209, MNXR95086

81. MAR06734
   H2O + salsolinol => acetaldehyde + dopamine  (cytosol)
   Evidence: PMID 8891913, 10556560, 8891913, 10556560, 8891913, 10556560
   MetaNetX MNXR103573 Closed in the default model.

82. MAR06736, EC 2.1.1.6
   salsolinol + SAM => H+ + N-methylsalsolinol + SAH  (cytosol)
   Genes: COMT or LRRC51 or TOMT
   Evidence: PMID 10556560, 8891913, 10556560, 8891913, 10556560, 8891913, 10556560, 8891913
   MetaNetX MNXR103578

83. MAR06738
   H2O + salsolinol-1-carboxylate => dopamine + pyruvate  (cytosol)
   Evidence: PMID 10556560, 10556560, 8891914, 8891914, 8891914, 10556560
   MetaNetX MNXR103574 Closed in the default model.

84. MAR06740, EC 4.1.1.28
   salsolinol-1-carboxylate => 1,2-dehydrosalsolinol + CO2 + 2 H+  (cytosol)
   Genes: DDC
   Evidence: PMID 10556560, 8891913, 10556560, 8891913, 10556560, 8891913, 10556560, 8891913
   MetaNetX MNXR103576 Closed in the default model.

85. MAR06807
   6,7-dihydroxy-1,2,3,4-tetrahydroisoquinoline + H2O => dopamine + formaldehyde  (cytosol)
   Evidence: PMID 8891913
   MetaNetX MNXR103617 Closed in the default model.

86. MAR06849, EC 1.97.1.10
   3,5-diiodo-L-thyronine + NADPH <=> 3-monoiodo-L-thyronine + iodide + NADP+  (endoplasmic reticulum)
   Genes: DIO2 or DIO1

87. MAR06841, EC 1.97.1.10
   3,5-diiodo-L-thyronine + iodide + NADP+ <=> NADPH + triiodothyronine  (endoplasmic reticulum)
   Genes: DIO2 or DIO1

88. MAR06875
   2-carboxy-2,3-dihydro-5,6-dihydroxyindole + H+ => L-dopaquinone  (cytosol)
   Evidence: PMID 11744399
   KEGG R02962; MetaNetX MNXR107855 Closed in the default model.

89. MAR06877
   5-S-cysteinyldopa => cysteine + L-dopaquinone  (cytosol)
   Evidence: PMID 8931873, 8819121, 8819121, 8931873, 8819121, 8931873
   KEGG R08848; MetaNetX MNXR112341 Closed in the default model.

90. MAR07628, EC 1.11.1.7
   O2 + phenylalanine => 2-phenylacetamide + CO2 + H2O  (cytosol)
   Genes: PRDX6 or EPX or PXDN or PXDNL or LPO
   KEGG R00690; MetaNetX MNXR106645

91. MAR07756, EC 3.5.1.4
   2-phenylacetamide + H2O => H+ + NH3 + phenylacetate  (cytosol)
   Genes: FAAH2
   KEGG R02540; MetaNetX MNXR95813

92. MAR08794
   ATP + CoA + phenylacetate => AMP + phenylacetyl-CoA + PPi  (cytosol)
   KEGG R02539; MetaNetX MNXR102315

93. MAR08795
   glutamine + phenylacetyl-CoA => CoA + phenylacetylglutamine  (cytosol)
   KEGG R02576; MetaNetX MNXR102611

94. MAR08796, EC 2.3.1.13
   glycine + phenylacetyl-CoA => CoA + H+ + phenylacetylglycine  (cytosol)
   Genes: GLYAT
   Rhea 27851, 27850; KEGG R05841; MetaNetX MNXR102612 Closed in the default model.

95. MAR08539, EC 1.14.16.1
   O2 + phenylalanine + tetrahydrobiopterin => 4alpha-hydroxytetrahydrobiopterin + tyrosine  (cytosol)
   Genes: PAH
   KEGG R07211; MetaNetX MNXR102633 Closed in the default model.

96. MAR06826, EC 1.97.1.10, 1.97.1.11
   3,3-diiodo-L-thyronine + iodide + NADP+ => NADPH + triiodothyronine  (cytosol)
   Genes: DIO3 or DIO2 or DIO1 Closed in the default model.

97. MAR06854, EC 1.97.1.10
   iodide + NADP+ + triiodothyronine <=> NADPH + thyroxine  (cytosol)
   Genes: DIO2 or DIO1
   KEGG R03734; MetaNetX MNXR108382

98. MAR06829, EC 2.8.2.-
   3,3-diiodo-L-thyronine + PAPS => 3,3-diiodo-L-thyronine-4-O-sulfate + H+ + PAP  (cytosol)
   Genes: NDST1 or UST or CHST10 or CHST8 or SULT4A1 or CHST5 or HS6ST1 or NDST4 or CHST4 or CHST7 or HS2ST1 or CHST9 or GAL3ST2 or NDST3 or NDST2 or HS6ST2 or SULT1B1 or CHST2 or GAL3ST3 or CHST6 or HS6ST3 or GAL3ST4 or SULT1C4 or SULT1C2
   Evidence: PMID 10199779, 9463486, 8767510, 11397879, 12039030
   MetaNetX MNXR103478 Closed in the default model.

99. MAR06831, EC 3.1.6.2
   3,3-diiodo-L-thyronine-4-O-sulfate + H2O => 3,3-diiodo-L-thyronine + H+ + sulfate  (cytosol)
   Genes: STS
   Evidence: PMID 8767510, 2765556, 7263841, 11861502, 3988241
   MetaNetX MNXR103477 Closed in the default model.

100. MAR06834, EC 1.97.1.10
   3,3-diiodo-L-thyronine + iodide + NADP+ => NADPH + reverse triiodthyronine  (cytosol)
   Genes: DIO2 or DIO1 Closed in the default model.

101. MAR06838, EC 2.8.2.-
   PAPS + reverse triiodthyronine => 3,5,3-triiodothyronine-4-sulfate + H+ + PAP  (cytosol)
   Genes: SULT1B1 or SULT1C2
   Evidence: PMID 10199779, 9463486, 8767510, 11397879, 12039030
   MetaNetX MNXR103478 Closed in the default model.

102. MAR06839, EC 3.1.6.2
   3,5,3-triiodothyronine-4-sulfate + H2O => H+ + reverse triiodthyronine + sulfate  (cytosol)
   Genes: STS
   Evidence: PMID 3988241, 8767510, 2765556, 7263841, 11861502 Closed in the default model.

103. MAR06844, EC 2.8.2.-
   3,5-diiodo-L-thyronine + PAPS => 3,5-diiodo-L-thyronine-4-O-sulfate + H+ + PAP  (cytosol)
   Genes: SULT1B1 or SULT1C2
   Evidence: PMID 10199779, 9463486, 8767510, 11397879, 12039030
   MetaNetX MNXR103478 Closed in the default model.

104. MAR06845, EC 3.1.6.2
   3,5-diiodo-L-thyronine-4-O-sulfate + H2O => 3,5-diiodo-L-thyronine + H+ + sulfate  (cytosol)
   Genes: STS
   Evidence: PMID 3988241, 8767510, 2765556, 7263841, 11861502 Closed in the default model.

105. MAR06850, EC 2.8.2.-
   3-monoiodo-L-thyronine + PAPS => 3-monoiodo-L-thyronine-4-O-sulfate + H+ + PAP  (cytosol)
   Genes: SULT1B1 or SULT1C2
   Evidence: PMID 10199779, 9463486, 8767510, 11397879, 12039030
   MetaNetX MNXR103478 Closed in the default model.

106. MAR06851, EC 3.1.6.2
   3-monoiodo-L-thyronine-4-O-sulfate + H2O => 3-monoiodo-L-thyronine + H+ + sulfate  (cytosol)
   Genes: STS
   Evidence: PMID 3988241, 8767510, 2765556, 7263841, 11861502
   MetaNetX MNXR103480 Closed in the default model.

Genes: PAH, IDO1, TDO2, IDO2, AFMID, KYNU, KMO, AADAT, KYAT3, KYAT1, ACMSD, GCDH, DDC, AOC1, MAOB, MAOA, ALDH3A2, ALDH2, ALDH1B1, ALDH9A1, ALDH7A1, GOT1, GOT2, TAT, HPD, TH, TYR, COMT, LRRC51, TOMT, DBH, PNMT, ALDH3B1, ALDH3A1, ALDH3B2, ALDH1A3, ADHFE1, ADH6, ADH1A, ADH7, ADH1B, ADH5, ADH4, ADH1C, AOC3, AOC2, IL4I1, HGD, GSTZ1, FAH, PRDX6, EPX, PXDN, PXDNL, LPO, MGST1, GSTO2, GSTP1, MGST2, GSTT2, GSTT2B, GSTM1, GSTM5, GSTM3, MGST3, GSTO1, HPGDS, GSTM4, GSTA4, GSTA3, GSTA5, GSTK1, GSTM2, GSTA1, GSTA2, MPO, TPO, CRYZ, DIO3, DIO2, DIO1, NDST1, UST, CHST10, CHST8, SULT4A1, CHST5, HS6ST1, NDST4, CHST4, CHST7, HS2ST1, CHST9, GAL3ST2, NDST3, NDST2, HS6ST2, SULT1B1, CHST2, GAL3ST3, CHST6, HS6ST3, GAL3ST4, SULT1C4, SULT1C2, STS, DCT, FAAH2, GLYAT

Subsystem: Phenylalanine, tyrosine and tryptophan biosynthesis